Pyrimidine metabolism in Gardnerella vaginalis 5-1
Subsystem of 682148.3 (emmamglass/bacterialvaginosis_interactions), a genome-scale metabolic model of Gardnerella vaginalis 5-1. It holds 36 reactions and 36 genes.
The model file names no subsystems; reactions are grouped by the subsystem or pathway that their identifiers have in BiGG, VMH, KEGG or MetaCyc, so a group may be only a fragment of its pathway.
Gene identifiers with a prefix, such as gva:HMPREF0424_0317, appear to be sequence matches in KEGG and can belong to other species.

- Pseudouridine + ATP ⇌ Pseudouridine 5'-phosphate + ADP + H+ in the cytosol. ATP:pseudouridine 5'-phosphotransferase (EC 2.7.1.83), encoded by gva:HMPREF0424_0317.
- Orotidylic acid + PPi + H+ ⇌ PRPP + Orotate in the cytosol. OPRT (EC 2.4.2.10), encoded by bla:BLA_0674 or gva:HMPREF0424_0921.
- Uracil + PRPP → UMP + PPi + H+ in the cytosol. UMP diphosphorylase (EC 2.4.2.9), encoded by gva:HMPREF0424_0079.
- ATP + H+ + UMP ⇌ ADP + UDP in the cytosol. Ump Kinase (EC 2.7.4.14, 2.7.4.22, 2.7.4.4), encoded by ske:Sked_19860 or gva:HMPREF0424_0807.
- H2O + UMP → Phosphate + Uridine in the cytosol. Rxnqt-4150 (EC 3.1.3.5), encoded by bana:BARAN1_0251.
- Uridine + Phosphate ⇌ Uracil + Ribose 1-phosphate in the cytosol. Uridine:Phosphate Alpha-D-Ribosyltransferase (EC 2.4.2.2, 2.4.2.3), encoded by atm:ANT_25940 or spoa:EQM13_03920.
- Deoxyuridine + Phosphate ⇌ deoxyribose-1-phosphate + Uracil in the cytosol. deoxyuridine:orthophosphate 2-deoxy-D-ribosyltransferase (EC 2.4.2.1, 2.4.2.23, 2.4.2.3), encoded by atm:ANT_25940 or spoa:EQM13_03920.
- H2O + H+ + Cytidine ⇌ NH3 + Uridine in the cytosol. Cytidine Deaminase (EC 3.5.4.5), encoded by gva:HMPREF0424_0498.
- Uridine + dUTP ⇌ H+ + UMP + dUDP in the cytosol. dUTP:uridine 5'-phosphotransferase (EC 2.7.1.48), no gene assigned.
- TTP + Uridine ⇌ H+ + UMP + dTDP in the cytosol. dTTP:uridine 5'-phosphotransferase (EC 2.7.1.48), no gene assigned.
- dTMP + ATP + H+ ⇌ dTDP + ADP in the cytosol. Thymidylate Kinase (EC 2.7.4.12, 2.7.4.13, 2.7.4.9), encoded by gva:HMPREF0424_1272.
- dUMP + ATP + H+ ⇌ dUDP + ADP in the cytosol. ATP:dUMP phosphotransferase (EC 2.7.4.4, 2.7.4.9), encoded by gva:HMPREF0424_1272.
- UDP + trdrd ⇌ H2O + dUDP + trdox in the cytosol. 2'-Deoxyuridine 5'-diphosphate:oxidized-thioredoxin (EC 1.17.4.1), encoded by gva:HMPREF0424_0177 or kcr:Kcr_0134 or gva:HMPREF0424_0176 or jpo:G7058_09485.
- NADPH + H+ + trdox ⇌ NADP + trdrd in the cytosol. Thioredoxin Reductase (Nadph) (EC 1.6.4.5, 1.8.1.9), encoded by myv:G155_14230 or ffa:FFWV33_10370 or gva:HMPREF0424_0054 or mac:MA_1368.
- CDP + trdrd ⇌ H2O + dCDP + trdox in the cytosol. 2'-Deoxycytidine diphosphate:oxidized-thioredoxin 2'-oxidoreductase (EC 1.17.4.1), encoded by gva:HMPREF0424_0177 or kcr:Kcr_0134 or gva:HMPREF0424_0176 or jpo:G7058_09485.
- dCMP + ATP + H+ ⇌ dCDP + ADP in the cytosol. Cytidylate Kinase (EC 2.7.4.14, 2.7.4.25), encoded by ske:Sked_19860.
- S-Dihydroorotate + Chinone ⇌ Orotate + Quinol in the cytosol. (S)-dihydroorotate:quinone oxidoreductase (EC 1.3.5.2), encoded by gva:HMPREF0424_0305.
- NAD + S-Dihydroorotate ⇌ NADH + H+ + Orotate in the cytosol. (S)-Dihydroorotate:Nad+ Oxidoreductase (EC 1.3.1.14, 1.3.3.2), encoded by gva:HMPREF0424_0923.
- H+ + Orotidylic acid → CO2 + UMP in the cytosol. ODCase (EC 4.1.1.23), encoded by gva:HMPREF0424_0916 or gva:HMPREF0424_0925.
- H2O + 2 ATP + L-Glutamine + H2CO3 → Carbamoylphosphate + 2 ADP + Phosphate + L-Glutamate + 2 H+ in the cytosol. CARBPSYN-RXN (EC 6.3.5.5), encoded by gva:HMPREF0424_0917 or gva:HMPREF0424_0918 or haxi:HAALTHF_04080n.
- L-Aspartate + Carbamoylphosphate → Phosphate + H+ + N-Carbamoyl-L-aspartate in the cytosol. ASPCARBTRANS-RXN (EC 2.1.3.2), encoded by gva:HMPREF0424_0927.
- N-Carbamoyl-L-aspartate + H+ ⇌ H2O + S-Dihydroorotate in the cytosol. Dihydroorotase (EC 3.5.2.3), encoded by gva:HMPREF0424_0926.
- ATP + CMP + H+ ⇌ CDP + ADP in the cytosol. Cytidylate Kinase (EC 2.7.4.14, 2.7.4.25), encoded by ske:Sked_19860.
- UppppU + H2O → UTP + H+ + UMP in the cytosol. P1,P4-Bis(5'-Uridyl)-Tetraphosphate Uridylohydrolase (EC 3.6.1.17), encoded by pas:Pars_2202.
- UTP + H2O + ATP + L-Glutamine → CTP + ADP + Phosphate + L-Glutamate + 2 H+ in the cytosol. CTP synthase (EC 6.3.4.2), encoded by gva:HMPREF0424_0382.
- H2O + CTP + H+ ⇌ NH3 + UTP in the cytosol. CTP aminohydrolase (EC 3.5.4.13), encoded by gva:HMPREF0424_1348.
- ATP + NH3 + UTP → ADP + Phosphate + CTP + 2 H+ in the cytosol. Utp:Ammonia Ligase (Adp-Forming) (EC 6.3.4.2), encoded by gva:HMPREF0424_0382.
- dCTP + H2O + H+ ⇌ NH3 + dUTP in the cytosol. Dctp Deaminase (EC 3.5.4.13), encoded by gva:HMPREF0424_1348.
- dUTP + H2O → PPi + 2 H+ + dUMP in the cytosol. Dutp Pyrophosphatase (EC 3.6.1.19, 3.6.1.23), encoded by cst:CLOST_0588 or gva:HMPREF0424_0703 or gva:HMPREF0424_0340.
- 5-10-Methylenetetrahydrofolate + dUMP → dTMP + Dihydrofolate in the cytosol. 5,10-Methylenetetrahydrofolate:dUMP C-methyltransferase (EC 2.1.1.45), encoded by gva:HMPREF0424_0404.
- H2O + dTMP → Thymidine + Phosphate in the cytosol. 5'-nucleotidase (dTMP) (EC 3.1.3.35, 3.1.3.5), encoded by bana:BARAN1_0251.
- H2O + dUMP → Phosphate + Deoxyuridine in the cytosol. 5'-Nucleotidase (Dump) (EC 3.1.3.5), encoded by bana:BARAN1_0251.
- H2O + H+ + Deoxycytidine ⇌ NH3 + Deoxyuridine in the cytosol. Deoxycytidine aminohydrolase (EC 3.5.4.14, 3.5.4.5), encoded by gva:HMPREF0424_0498.
- H2O + dCMP → Deoxycytidine + Phosphate in the cytosol. 5'-Nucleotidase (Dcmp) (EC 3.1.3.-, 3.1.3.5), encoded by bana:BARAN1_0251.
- H2O + CMP → Cytidine + Phosphate in the cytosol. Cytidine-5'-Monophosphate Phosphohydrolase (EC 3.1.3.5, 3.1.3.91), encoded by bana:BARAN1_0251.
- H2O + CMP ⇌ Cytosine + alpha-D-Ribose 5-phosphate in the cytosol. Cytidine-5'-Monophosphate Phosphoribohydrolase (EC 3.2.2.10), encoded by xpo:XPG1_2741.